model_modified (SysBioChalmers/EnzymeConstrained_humanModels): Exchange/demand reactions (part 1 of 3)
Organism: Homo sapiens
806 reactions and 9 genes.

1. Serpin Peptidase Inhibitor, Clade A (Alpha-1 Antiproteinase, Antitrypsin), Member 1 Protein Assembly (r1094)
   26 alanine + 7 arginine + 19 asparagine + 24 aspartate + 1672 ATP + 3 cysteine + 32 glutamate + 18 glutamine + 24 glycine + 1672 H2O + 13 histidine + 20 isoleucine + 51 leucine + 34 lysine + 10 methionine + 27 phenylalanine + 19 proline + 25 serine + 30 threonine + 3 tryptophan + 6 tyrosine + 27 valine → 1254 ADP + 418 AMP + antitrypsin + 1254 Pi + 418 PPi  (cytosol)
   Genes: SERPINA1
   Evidence: PMID 10049700, 10574970, 11389679, 11557028, 11564694, 12824232, 12930836, 14574404, 16288981, 911815

2. NADH Dehydrogenase (Ubiquinone) 1, AlphaBeta Subcomplex, 1 Protein Assembly (r1096)
   11 alanine + 9 arginine + asparagine + 8 aspartate + 496 ATP + 2 cysteine + 5 glutamate + 7 glutamine + 6 glycine + 496 H2O + histidine + 4 isoleucine + 20 leucine + 4 lysine + 5 methionine + 3 phenylalanine + 9 proline + 8 serine + 6 threonine + 4 tyrosine + 11 valine → 372 ADP + 124 AMP + apo-[ACP] + 372 Pi + 124 PPi  (cytosol)
   Genes: NDUFAB1
   Evidence: PMID 10049700, 10574970, 11389679, 11557028, 11564694, 12824232, 12930836, 14574404, 16288981, 911815

3. Acp Protein Assembly (r1097)
   3 alanine + arginine + asparagine + 13 aspartate + 348 ATP + cysteine + 9 glutamate + 3 glutamine + 3 glycine + 348 H2O + histidine + 8 isoleucine + 10 leucine + 7 lysine + 5 methionine + 3 phenylalanine + 5 proline + 3 serine + threonine + 4 tyrosine + 6 valine → 261 ADP + 87 AMP + mitoApo-[ACP] + 261 Pi + 87 PPi  (mitochondria)
   Genes: NDUFAB1
   Evidence: PMID 10049700, 10574970, 11389679, 11557028, 11564694, 12824232, 12930836, 14574404, 16288981, 911815

4. Apo-Cib Protein Assembly (r1098)
   5 alanine + 4 arginine + asparagine + 4 aspartate + 332 ATP + 8 glutamate + 3 glutamine + 3 glycine + 332 H2O + 4 isoleucine + 12 leucine + 9 lysine + 2 methionine + 4 phenylalanine + 4 proline + 9 serine + 3 threonine + tryptophan + 7 valine → 249 ADP + 83 AMP + apoC1 + 249 Pi + 83 PPi  (cytosol)
   Genes: APOC1
   Evidence: PMID 10049700, 10574970, 11389679, 11557028, 11564694, 12824232, 12930836, 14574404, 16288981, 911815

5. Adf Protein Assembly (r1293), EC 3.1.1.13
   8 alanine + 3 asparagine + 7 aspartate + 420 ATP + 5 cysteine + 10 glutamate + 5 glutamine + 5 glycine + 420 H2O + histidine + 4 isoleucine + 6 leucine + 12 lysine + 3 methionine + 9 phenylalanine + 3 proline + 7 serine + 4 threonine + tryptophan + tyrosine + 11 valine → 315 ADP + 105 AMP + 315 Pi + 105 PPi + thioredoxin  (cytosol)
   Genes: TXN
   Evidence: PMID 14702039, 15164053, 16097034, 1874447, 1998498, 2176490, 2785919, 3170595

6. Mtrx Protein Assembly (r1294), EC 3.1.1.13
   11 alanine + 9 arginine + 4 asparagine + 12 aspartate + 664 ATP + 3 cysteine + 6 glutamate + 10 glutamine + 10 glycine + 664 H2O + 3 histidine + 9 isoleucine + 15 leucine + 11 lysine + 4 methionine + 6 phenylalanine + 12 proline + 8 serine + 12 threonine + 2 tryptophan + 2 tyrosine + 17 valine → 498 ADP + 166 AMP + 498 Pi + 166 PPi + thioredoxin  (cytosol)
   Genes: TXN2
   Evidence: PMID 10591208, 12032145, 12080052, 15461802, 15489334, 16195549

7. Glycogenin Protein Assembly (r1402)
   22 alanine + 12 arginine + 12 asparagine + 26 aspartate + 1400 ATP + 6 cysteine + 15 glutamate + 14 glutamine + 18 glycine + 1400 H2O + 9 histidine + 12 isoleucine + 39 leucine + 18 lysine + 8 methionine + 20 phenylalanine + 15 proline + 31 serine + 25 threonine + 7 tryptophan + 13 tyrosine + 28 valine → 1050 ADP + 350 AMP + glycogenin + 1050 Pi + 350 PPi  (cytosol)
   Genes: GYG1
   Evidence: PMID 10395894, 10721716, 15489334, 8602861, 8661012

8. Alkaline Ceramidase 1 (Acer1) Or Alkaline Ceramidase 3 (Acer3) (ACER12r)
   H2O + dihydroceramide pool → sphinganine + R Total  (endoplasmic reticulum)
   Genes: ACER3

9. Alkaline Ceramidase 2 (Acer2) Or Alkaline Ceramidase 3 (Acer3) (ACER21g)
   ceramide pool + H2O → sphingosine + R Total  (Golgi apparatus)
   Genes: ACER3 or ACER2

10. Albumin Protein Assembly (r1092)
   63 alanine + 27 arginine + 17 asparagine + 36 aspartate + 2436 ATP + 35 cysteine + 62 glutamate + 20 glutamine + 13 glycine + 2436 H2O + 16 histidine + 9 isoleucine + 64 leucine + 60 lysine + 7 methionine + 35 phenylalanine + 24 proline + 28 serine + 29 threonine + 2 tryptophan + 19 tyrosine + 43 valine → 1827 ADP + 609 AMP + 1827 Pi + 609 PPi + albumin  (cytosol)
   Genes: ALB
   Evidence: PMID 10049700, 10574970, 11389679, 11557028, 11564694, 12824232, 12930836, 14574404, 16288981, 911815

11. HMR_7108
   benzo[a]pyrene [extracellular] ⇌ benzo[a]pyrene [boundary]

12. HMR_7110
   naphthalene [extracellular] ⇌ naphthalene [boundary]

13. HMR_7112
   aflatoxin B1 [extracellular] ⇌ aflatoxin B1 [boundary]

14. HMR_7114
   trichloroethene [extracellular] ⇌ trichloroethene [boundary]

15. HMR_7116
   bromobenzene [extracellular] ⇌ bromobenzene [boundary]

16. HMR_7118
   7,12-dimethylbenz[a]anthracene [extracellular] ⇌ 7,12-dimethylbenz[a]anthracene [boundary]

17. HMR_7120
   4-(n-nitrosomethylamino)-1-(3-pyridyl)-1-butanone [extracellular] ⇌ 4-(n-nitrosomethylamino)-1-(3-pyridyl)-1-butanone [boundary]

18. HMR_7122
   1-nitronaphthalene [extracellular] ⇌ 1-nitronaphthalene [boundary]

19. HMR_7124
   1,1-dichloroethylene [extracellular] ⇌ 1,1-dichloroethylene [boundary]

20. HMR_7126
   1,2-dibromoethane [extracellular] ⇌ 1,2-dibromoethane [boundary]

21. HMR_9024
   chylomicron [extracellular] ⇌ chylomicron [boundary]

22. HMR_9808
   propanoate [extracellular] ⇌ propanoate [boundary]

23. HMR_9809
   butyrate [extracellular] ⇌ butyrate [boundary]

24. HMR_9810
   valeric acid [extracellular] ⇌ valeric acid [boundary]

25. HMR_9811
   hexanoic acid [extracellular] ⇌ hexanoic acid [boundary]

26. HMR_9812
   heptylic acid [extracellular] ⇌ heptylic acid [boundary]

27. HMR_9813
   octanoic acid [extracellular] ⇌ octanoic acid [boundary]

28. HMR_9814
   nonanoic acid [extracellular] ⇌ nonanoic acid [boundary]

29. HMR_9815
   decanoic acid [extracellular] ⇌ decanoic acid [boundary]

30. HMR_9816
   undecylic acid [extracellular] ⇌ undecylic acid [boundary]

31. HMR_9033
   NEFA blood pool in [extracellular] ⇌ NEFA blood pool in [boundary]

32. HMR_9034
   glucose [extracellular] ⇌ glucose [boundary]

33. HMR_9035
   linoleate [extracellular] ⇌ linoleate [boundary]

34. HMR_9036
   linolenate [extracellular] ⇌ linolenate [boundary]

35. HMR_9038
   histidine [extracellular] ⇌ histidine [boundary]

36. HMR_9039
   isoleucine [extracellular] ⇌ isoleucine [boundary]

37. HMR_9040
   leucine [extracellular] ⇌ leucine [boundary]

38. HMR_9041
   lysine [extracellular] ⇌ lysine [boundary]

39. HMR_9042
   methionine [extracellular] ⇌ methionine [boundary]

40. HMR_9043
   phenylalanine [extracellular] ⇌ phenylalanine [boundary]

41. HMR_9044
   threonine [extracellular] ⇌ threonine [boundary]

42. HMR_9045
   tryptophan [extracellular] ⇌ tryptophan [boundary]

43. HMR_9046
   valine [extracellular] ⇌ valine [boundary]

44. HMR_9047
   H2O [extracellular] ⇌ H2O [boundary]

45. HMR_9048
   O2 [extracellular] ⇌ O2 [boundary]

46. HMR_9049
   VLDL [extracellular] ⇌ VLDL [boundary]

47. HMR_9052
   chylomicron remnant [extracellular] ⇌ chylomicron remnant [boundary]

48. HMR_9053
   VLDL remnant [extracellular] ⇌ VLDL remnant [boundary]

49. HMR_9055
   LDL remnant [extracellular] ⇌ LDL remnant [boundary]

50. HMR_9058
   CO2 [extracellular] ⇌ CO2 [boundary]

51. HMR_9061
   alanine [extracellular] ⇌ alanine [boundary]

52. HMR_9062
   asparagine [extracellular] ⇌ asparagine [boundary]

53. HMR_9063
   glutamine [extracellular] ⇌ glutamine [boundary]

54. HMR_9064
   tyrosine [extracellular] ⇌ tyrosine [boundary]

55. HMR_9065
   cysteine [extracellular] ⇌ cysteine [boundary]

56. HMR_9066
   arginine [extracellular] ⇌ arginine [boundary]

57. HMR_9067
   glycine [extracellular] ⇌ glycine [boundary]

58. HMR_9068
   proline [extracellular] ⇌ proline [boundary]

59. HMR_9069
   serine [extracellular] ⇌ serine [boundary]

60. HMR_9070
   aspartate [extracellular] ⇌ aspartate [boundary]

61. HMR_9071
   glutamate [extracellular] ⇌ glutamate [boundary]

62. HMR_9072
   Pi [extracellular] ⇌ Pi [boundary]

63. HMR_9073
   NH3 [extracellular] ⇌ NH3 [boundary]

64. HMR_9074
   sulfate [extracellular] ⇌ sulfate [boundary]

65. HMR_9075
   urate [extracellular] ⇌ urate [boundary]

66. HMR_9076
   Fe2+ [extracellular] ⇌ Fe2+ [boundary]

67. HMR_9077
   Na+ [extracellular] ⇌ Na+ [boundary]

68. HMR_9078
   HCO3- [extracellular] ⇌ HCO3- [boundary]

69. HMR_9079
   H+ [extracellular] ⇌ H+ [boundary]

70. HMR_9080
   zinc [extracellular] ⇌ zinc [boundary]

71. HMR_9081
   K+ [extracellular] ⇌ K+ [boundary]

72. HMR_9082
   Ca2+ [extracellular] ⇌ Ca2+ [boundary]

73. HMR_9083
   choline [extracellular] ⇌ choline [boundary]

74. HMR_9084
   ethanolamine [extracellular] ⇌ ethanolamine [boundary]

75. HMR_9085
   glycerol [extracellular] ⇌ glycerol [boundary]

76. HMR_9086
   acetate [extracellular] ⇌ acetate [boundary]

77. HMR_9087
   ornithine [extracellular] ⇌ ornithine [boundary]

78. HMR_9091
   4-aminobutyrate [extracellular] ⇌ 4-aminobutyrate [boundary]

79. HMR_9092
   dopamine [extracellular] ⇌ dopamine [boundary]

80. HMR_9093
   noradrenaline [extracellular] ⇌ noradrenaline [boundary]

81. HMR_9094
   5-hydroxy-L-tryptophan [extracellular] ⇌ 5-hydroxy-L-tryptophan [boundary]

82. HMR_9095
   adrenaline [extracellular] ⇌ adrenaline [boundary]

83. HMR_9096
   Fe3+ [extracellular] ⇌ Fe3+ [boundary]

84. HMR_9097
   D-aspartate [extracellular] ⇌ D-aspartate [boundary]

85. HMR_9098
   D-alanine [extracellular] ⇌ D-alanine [boundary]

86. HMR_9099
   ethanol [extracellular] ⇌ ethanol [boundary]

87. HMR_9100
   5-formyl-THF [extracellular] ⇌ 5-formyl-THF [boundary]

88. HMR_9101
   PNP [extracellular] ⇌ PNP [boundary]

89. HMR_9105
   thiamin-P [extracellular] ⇌ thiamin-P [boundary]

90. HMR_9106
   thiamin-PPP [extracellular] ⇌ thiamin-PPP [boundary]

91. HMR_9107
   heme [extracellular] ⇌ heme [boundary]

92. HMR_9109
   biotin [extracellular] ⇌ biotin [boundary]

93. HMR_9110
   biocytin [extracellular] ⇌ biocytin [boundary]

94. HMR_9111
   heparan sulfate proteoglycan [extracellular] ⇌ heparan sulfate proteoglycan [boundary]

95. HMR_9113
   keratan sulfate I [extracellular] ⇌ keratan sulfate I [boundary]

96. HMR_9114
   keratan sulfate I, degradation product 1 [extracellular] ⇌ keratan sulfate I, degradation product 1 [boundary]

97. HMR_9115
   keratan sulfate II (core 2-linked) [extracellular] ⇌ keratan sulfate II (core 2-linked) [boundary]

98. HMR_9116
   keratan sulfate II (core 4-linked) [extracellular] ⇌ keratan sulfate II (core 4-linked) [boundary]

99. HMR_9117
   chondroitin sulfate A (GalNAc4S-GlcA) proteoglycan [extracellular] ⇌ chondroitin sulfate A (GalNAc4S-GlcA) proteoglycan [boundary]

100. HMR_9118
   chondroitin sulfate B - dermatan sulfate (IdoA2S-GalNAc4S) proteoglycan [extracellular] ⇌ chondroitin sulfate B - dermatan sulfate (IdoA2S-GalNAc4S) proteoglycan [boundary]

101. HMR_9119
   chondroitin sulfate C (GalNAc6S-GlcA) proteoglycan [extracellular] ⇌ chondroitin sulfate C (GalNAc6S-GlcA) proteoglycan [boundary]

102. HMR_9120
   chondroitin sulfate D (GlcNAc6S-GlcA2S) proteoglycan [extracellular] ⇌ chondroitin sulfate D (GlcNAc6S-GlcA2S) proteoglycan [boundary]

103. HMR_9121
   chondroitin sulfate E (GalNAc4,6diS-GlcA) proteoglycan [extracellular] ⇌ chondroitin sulfate E (GalNAc4,6diS-GlcA) proteoglycan [boundary]

104. HMR_9122
   hyaluronate [extracellular] ⇌ hyaluronate [boundary]

105. HMR_9124
   de-Fuc form of PA6 [extracellular] ⇌ de-Fuc form of PA6 [boundary]

106. HMR_9125
   PA6 [extracellular] ⇌ PA6 [boundary]

107. HMR_9126
   n2m2nmasn [extracellular] ⇌ n2m2nmasn [boundary]

108. HMR_9129
   estradiol-17beta 3-glucuronide [extracellular] ⇌ estradiol-17beta 3-glucuronide [boundary]

109. HMR_9132
   acetoacetate [extracellular] ⇌ acetoacetate [boundary]

110. HMR_9133
   pyruvate [extracellular] ⇌ pyruvate [boundary]

111. HMR_9134
   (R)-3-hydroxybutanoate [extracellular] ⇌ (R)-3-hydroxybutanoate [boundary]

112. HMR_9135
   L-lactate [extracellular] ⇌ L-lactate [boundary]

113. HMR_9136
   D-lactate [extracellular] ⇌ D-lactate [boundary]

114. HMR_9137
   mannose [extracellular] ⇌ mannose [boundary]

115. HMR_9139
   fructose [extracellular] ⇌ fructose [boundary]
   Evidence: PMID 9686924

116. HMR_9140
   galactose [extracellular] ⇌ galactose [boundary]

117. HMR_9143
   riboflavin [extracellular] ⇌ riboflavin [boundary]

118. HMR_9145
   pantothenate [extracellular] ⇌ pantothenate [boundary]

119. HMR_9146
   folate [extracellular] ⇌ folate [boundary]
   Evidence: PMID 14739191, 14977409, 14998787, 16109384, 16171773, 16750224

120. HMR_9150
   chloride [extracellular] ⇌ chloride [boundary]

121. HMR_9151
   alpha-tocopherol [extracellular] ⇌ alpha-tocopherol [boundary]

122. HMR_9152
   alpha-tocotrienol [extracellular] ⇌ alpha-tocotrienol [boundary]

123. HMR_9153
   gamma-tocopherol [extracellular] ⇌ gamma-tocopherol [boundary]

124. HMR_9154
   gamma-tocotrienol [extracellular] ⇌ gamma-tocotrienol [boundary]

125. HMR_9155
   ITP [extracellular] ⇌ ITP [boundary]

126. HMR_9156
   dITP [extracellular] ⇌ dITP [boundary]

127. HMR_9158
   ascorbate [extracellular] ⇌ ascorbate [boundary]

128. HMR_9159
   thiamin [extracellular] ⇌ thiamin [boundary]
   Evidence: PMID 12488043, 14977409

129. HMR_9160
   hydrogen-cyanide [extracellular] ⇌ hydrogen-cyanide [boundary]

130. HMR_9161
   homoserine [extracellular] ⇌ homoserine [boundary]
   Evidence: PMID 12930836, 16288981, 911815, 10049700, 10574970, 11389679, 11557028, 11564694, 12824232, 14574404

131. HMR_9165
   oxalate [extracellular] ⇌ oxalate [boundary]

132. HMR_9166
   chitin-component [extracellular] ⇌ chitin-component [boundary]
   Evidence: PMID 17267599

133. HMR_9167
   lipoic acid [extracellular] ⇌ lipoic acid [boundary]

134. HMR_9168
   glucosamine [extracellular] ⇌ glucosamine [boundary]
   Evidence: PMID 12750891

135. HMR_9169
   selenate [extracellular] ⇌ selenate [boundary]

136. HMR_9171
   2-acetyl-1-alkyl-sn-glycero-3-phosphocholine [extracellular] ⇌ 2-acetyl-1-alkyl-sn-glycero-3-phosphocholine [boundary]

137. HMR_9201
   citrulline [extracellular] ⇌ citrulline [boundary]

138. HMR_9204
   glycophosphatidylinositol-(GPI)-anchored-protein-precursor [extracellular] ⇌ glycophosphatidylinositol-(GPI)-anchored-protein-precursor [boundary]

139. HMR_9205
   10-formyl-THF [extracellular] ⇌ 10-formyl-THF [boundary]

140. HMR_9206
   10-formyl-THF-glu(5) [extracellular] ⇌ 10-formyl-THF-glu(5) [boundary]

141. HMR_9207
   10-formyl-THF-glu(6) [extracellular] ⇌ 10-formyl-THF-glu(6) [boundary]

142. HMR_9208
   10-formyl-THF-glu(7) [extracellular] ⇌ 10-formyl-THF-glu(7) [boundary]

143. HMR_9216
   2-hydroxybutyrate [extracellular] ⇌ 2-hydroxybutyrate [boundary]

144. HMR_9219
   L-dopa [extracellular] ⇌ L-dopa [boundary]

145. HMR_9220
   cGMP [extracellular] ⇌ cGMP [boundary]

146. HMR_9230
   5alpha-dihydrotestosterone-glucuronide [extracellular] ⇌ 5alpha-dihydrotestosterone-glucuronide [boundary]

147. HMR_9232
   pentaglutamyl-folate(DHF) [extracellular] ⇌ pentaglutamyl-folate(DHF) [boundary]

148. HMR_9234
   5-methyl-THF [extracellular] ⇌ 5-methyl-THF [boundary]

149. HMR_9235
   pentaglutamyl-folate(THF) [extracellular] ⇌ pentaglutamyl-folate(THF) [boundary]

150. HMR_9236
   hexaglutamyl-folate(DHF) [extracellular] ⇌ hexaglutamyl-folate(DHF) [boundary]

151. HMR_9238
   hexaglutamyl-folate(THF) [extracellular] ⇌ hexaglutamyl-folate(THF) [boundary]

152. HMR_9239
   heptaglutamyl-folate(DHF) [extracellular] ⇌ heptaglutamyl-folate(DHF) [boundary]

153. HMR_9240
   heptaglutamyl-folate(THF) [extracellular] ⇌ heptaglutamyl-folate(THF) [boundary]

154. HMR_9243
   acetone [extracellular] ⇌ acetone [boundary]

155. HMR_9247
   acetylcholine [extracellular] ⇌ acetylcholine [boundary]

156. HMR_9253
   adenine [extracellular] ⇌ adenine [boundary]

157. HMR_9254
   adenosine [extracellular] ⇌ adenosine [boundary]

158. HMR_9255
   ADP [extracellular] ⇌ ADP [boundary]

159. HMR_9257
   etiocholan-3alpha-ol-17-one 3-glucuronide [extracellular] ⇌ etiocholan-3alpha-ol-17-one 3-glucuronide [boundary]

160. HMR_9258
   1-alkyl-2-lysoglycerol-3-phosphocholine [extracellular] ⇌ 1-alkyl-2-lysoglycerol-3-phosphocholine [boundary]

161. HMR_9259
   AKG [extracellular] ⇌ AKG [boundary]

162. HMR_9260
   beta-alanine [extracellular] ⇌ beta-alanine [boundary]

163. HMR_9262
   AMP [extracellular] ⇌ AMP [boundary]

164. HMR_9264
   androsterone-glucuronide [extracellular] ⇌ androsterone-glucuronide [boundary]

165. HMR_9268
   20alpha-hydroxy-4-pregnen-3-one [extracellular] ⇌ 20alpha-hydroxy-4-pregnen-3-one [boundary]

166. HMR_9269
   aquacob(III)alamin [extracellular] ⇌ aquacob(III)alamin [boundary]

167. HMR_9270
   L-arabinose [extracellular] ⇌ L-arabinose [boundary]

168. HMR_9271
   bilirubin-bisglucuronoside [extracellular] ⇌ bilirubin-bisglucuronoside [boundary]

169. HMR_9272
   bilirubin-monoglucuronoside [extracellular] ⇌ bilirubin-monoglucuronoside [boundary]

170. HMR_9275
   cAMP [extracellular] ⇌ cAMP [boundary]

171. HMR_9279
   cys-gly [extracellular] ⇌ cys-gly [boundary]

172. HMR_9280
   cholate [extracellular] ⇌ cholate [boundary]

173. HMR_9281
   glycocholate [extracellular] ⇌ glycocholate [boundary]

174. HMR_9282
   taurocholate [extracellular] ⇌ taurocholate [boundary]

175. HMR_9283
   glycochenodeoxycholate [extracellular] ⇌ glycochenodeoxycholate [boundary]

176. HMR_9284
   taurochenodeoxycholate [extracellular] ⇌ taurochenodeoxycholate [boundary]

177. HMR_9285
   cholesterol [extracellular] ⇌ cholesterol [boundary]

178. HMR_9286
   citrate [extracellular] ⇌ citrate [boundary]

179. HMR_9287
   CMP [extracellular] ⇌ CMP [boundary]

180. HMR_9290
   creatine [extracellular] ⇌ creatine [boundary]

181. HMR_9291
   cytosine [extracellular] ⇌ cytosine [boundary]

182. HMR_9292
   L-carnitine [extracellular] ⇌ L-carnitine [boundary]

183. HMR_9295
   cytidine [extracellular] ⇌ cytidine [boundary]

184. HMR_9296
   deoxycytidine [extracellular] ⇌ deoxycytidine [boundary]

185. HMR_9297
   deoxyadenosine [extracellular] ⇌ deoxyadenosine [boundary]

186. HMR_9300
   deoxyguanosine [extracellular] ⇌ deoxyguanosine [boundary]

187. HMR_9301
   dehydroascorbic acid [extracellular] ⇌ dehydroascorbic acid [boundary]

188. HMR_9302
   dehydroepiandrosterone sulfate [extracellular] ⇌ dehydroepiandrosterone sulfate [boundary]

189. HMR_9303
   dihydrofolate [extracellular] ⇌ dihydrofolate [boundary]

190. HMR_9304
   digalactosylceramidesulfate [extracellular] ⇌ digalactosylceramidesulfate [boundary]

191. HMR_9305
   deoxyinosine [extracellular] ⇌ deoxyinosine [boundary]

192. HMR_9310
   deoxyuridine [extracellular] ⇌ deoxyuridine [boundary]

193. HMR_9312
   ebastine [extracellular] ⇌ ebastine [boundary]

194. HMR_9315
   16-glucuronide-estriol [extracellular] ⇌ 16-glucuronide-estriol [boundary]

195. HMR_9316
   estrone-glucuronide [extracellular] ⇌ estrone-glucuronide [boundary]

196. HMR_9317
   estrone 3-sulfate [extracellular] ⇌ estrone 3-sulfate [boundary]

197. HMR_9318
   formate [extracellular] ⇌ formate [boundary]

198. HMR_9330
   6-deoxy-L-galactose [extracellular] ⇌ 6-deoxy-L-galactose [boundary]

199. HMR_9338
   (5-L-glutamyl)-L-amino acid [extracellular] ⇌ (5-L-glutamyl)-L-amino acid [boundary]

200. HMR_9340
   GDP [extracellular] ⇌ GDP [boundary]

201. HMR_9343
   GMP [extracellular] ⇌ GMP [boundary]

202. HMR_9346
   GQ1b [extracellular] ⇌ GQ1b [boundary]

203. HMR_9348
   guanosine [extracellular] ⇌ guanosine [boundary]

204. HMR_9350
   GSSG [extracellular] ⇌ GSSG [boundary]

205. HMR_9351
   GSH [extracellular] ⇌ GSH [boundary]

206. HMR_9352
   GTP [extracellular] ⇌ GTP [boundary]

207. HMR_9353
   guanine [extracellular] ⇌ guanine [boundary]

208. HMR_9354
   H2O2 [extracellular] ⇌ H2O2 [boundary]

209. HMR_9358
   hypoxanthine [extracellular] ⇌ hypoxanthine [boundary]

210. HMR_9359
   IDP [extracellular] ⇌ IDP [boundary]

211. HMR_9360
   IMP [extracellular] ⇌ IMP [boundary]

212. HMR_9361
   inositol [extracellular] ⇌ inositol [boundary]

213. HMR_9362
   inosine [extracellular] ⇌ inosine [boundary]

214. HMR_9363
   cystine [extracellular] ⇌ cystine [boundary]

215. HMR_9366
   leukotriene C4 [extracellular] ⇌ leukotriene C4 [boundary]

216. HMR_9367
   LTD4 [extracellular] ⇌ LTD4 [boundary]

217. HMR_9368
   leukotriene E4 [extracellular] ⇌ leukotriene E4 [boundary]

218. HMR_9370
   maltose [extracellular] ⇌ maltose [boundary]

219. HMR_9371
   maltotriose [extracellular] ⇌ maltotriose [boundary]

220. HMR_9372
   methanol [extracellular] ⇌ methanol [boundary]

221. HMR_9383
   O2- [extracellular] ⇌ O2- [boundary]

222. HMR_9386
   hydroxide [extracellular] ⇌ hydroxide [boundary]

223. HMR_9393
   progesterone [extracellular] ⇌ progesterone [boundary]

224. HMR_9394
   D-proline [extracellular] ⇌ D-proline [boundary]

225. HMR_9396
   prostaglandin E1 [extracellular] ⇌ prostaglandin E1 [boundary]

226. HMR_9397
   prostaglandin E2 [extracellular] ⇌ prostaglandin E2 [boundary]

227. HMR_9398
   prostaglandin F2alpha [extracellular] ⇌ prostaglandin F2alpha [boundary]

228. HMR_9399
   pyridoxamine [extracellular] ⇌ pyridoxamine [boundary]

229. HMR_9404
   retinoate [extracellular] ⇌ retinoate [boundary]

230. HMR_9411
   sphingosine-1-phosphate [extracellular] ⇌ sphingosine-1-phosphate [boundary]

231. HMR_9412
   serotonin [extracellular] ⇌ serotonin [boundary]

232. HMR_9416
   sucrose [extracellular] ⇌ sucrose [boundary]

233. HMR_9417
   D-tagatose [extracellular] ⇌ D-tagatose [boundary]

234. HMR_9418
   taurine [extracellular] ⇌ taurine [boundary]

235. HMR_9421
   THF [extracellular] ⇌ THF [boundary]

236. HMR_9422
   thymine [extracellular] ⇌ thymine [boundary]

237. HMR_9423
   thymidine [extracellular] ⇌ thymidine [boundary]

238. HMR_9424
   thyroxine [extracellular] ⇌ thyroxine [boundary]

239. HMR_9426
   trehalose [extracellular] ⇌ trehalose [boundary]

240. HMR_9427
   triiodothyronine [extracellular] ⇌ triiodothyronine [boundary]

241. HMR_9430
   testosterone glucuronide [extracellular] ⇌ testosterone glucuronide [boundary]

242. HMR_9435
   UDP [extracellular] ⇌ UDP [boundary]

243. HMR_9436
   UMP [extracellular] ⇌ UMP [boundary]

244. HMR_9437
   uracil [extracellular] ⇌ uracil [boundary]

245. HMR_9438
   urea [extracellular] ⇌ urea [boundary]

246. HMR_9439
   uridine [extracellular] ⇌ uridine [boundary]

247. HMR_9440
   UTP [extracellular] ⇌ UTP [boundary]

248. HMR_9445
   16-hydroxyhexadecanoic acid [extracellular] ⇌ 16-hydroxyhexadecanoic acid [boundary]

249. HMR_9447
   galactosylglycerol [extracellular] ⇌ galactosylglycerol [boundary]

250. HMR_9448
   maltodecaose [extracellular] ⇌ maltodecaose [boundary]

251. HMR_9450
   XTP [extracellular] ⇌ XTP [boundary]

252. HMR_9453
   etiocholanolone [extracellular] ⇌ etiocholanolone [boundary]

253. HMR_9456
   ADP-glucose [extracellular] ⇌ ADP-glucose [boundary]

254. HMR_9457
   ADP-mannose [extracellular] ⇌ ADP-mannose [boundary]

255. HMR_9462
   hyodeoxycholate [extracellular] ⇌ hyodeoxycholate [boundary]

256. HMR_9682
   4-nitrophenyl-phosphate [extracellular] ⇌ 4-nitrophenyl-phosphate [boundary]

257. HMR_9683
   5-L-gamma-glutamyl [extracellular] ⇌ 5-L-gamma-glutamyl [boundary]

258. HMR_9685
   D-glucitol [extracellular] ⇌ D-glucitol [boundary]

259. HMR_9692
   spermine dialdehyde [extracellular] ⇌ spermine dialdehyde [boundary]

260. HMR_9701
   coproporphyrin I [extracellular] ⇌ coproporphyrin I [boundary]

261. HMR_9702
   coproporphyrin III [extracellular] ⇌ coproporphyrin III [boundary]

262. HMR_9715
   spermine [extracellular] ⇌ spermine [boundary]

263. HMR_9736
   cholesterol-ester pool [lysosome] ⇌ cholesterol-ester pool [boundary]

264. Exchange of Cholesterol Ester (from FullR2) (EX_xolest2_hs[e])
   cholesterol-ester pool [extracellular] ⇌ cholesterol-ester pool [boundary]

265. Demand for Asn-X-Ser/Thr, Lysosomal (DM_Asn_X_Ser_Thr_ly_)
   L-asparagine [lysosome] → L-asparagine [boundary] Closed in the default model.

266. Demand for Alpha-Tocotrienol (DM_avite2_c_)
   alpha-tocotrienol [cytosol] → alpha-tocotrienol [boundary] Closed in the default model.

267. Demand for dATP (DM_datp_m_)
   dATP [mitochondria] → dATP [boundary] Closed in the default model.

268. Demand for dATP, Nuclear (DM_datp_n_)
   dATP [nucleus] → dATP [boundary] Closed in the default model.

269. Demand for dCTP (DM_dctp_m_)
   dCTP [mitochondria] → dCTP [boundary] Closed in the default model.

270. Demand for dCTP, Nuclear (DM_dctp_n_)
   dCTP [nucleus] → dCTP [boundary] Closed in the default model.

271. Demand for  Deacylated-(Phosphoethanolaminyl-Dimannosyl),(Phosphoethanolaminyl)-Mannosyl-Glucosaminyl-Acylphosphatidylinositol,  Endoplasmatic Reticulum (DM_dem2emgacpail_prot_hs_r_)
   dem2emgacpail [endoplasmic reticulum] → dem2emgacpail [boundary] Closed in the default model.

272. Demand for  Deacylated-Glycophosphatidylinositol (Gpi)-Anchored Protein,  Endoplasmatic Reticulum (DM_dgpi_prot_hs_r_)
   dgpi [endoplasmic reticulum] → dgpi [boundary] Closed in the default model.

273. Demand for dGTP, Mitochondrial (DM_dgtp_m_)
   dGTP [mitochondria] → dGTP [boundary] Closed in the default model.

274. Exchange of dGTP (EX_dgtp[e])
   dGTP [extracellular] ⇌ dGTP [boundary]

275. Demand for dGTP, Nuclear (DM_dgtp_n_)
   dGTP [nucleus] → dGTP [boundary] Closed in the default model.

276. Demand for  Disialyl-T Antigen,  Golgi Apparatus (DM_dsT_antigen_g_)
   disialyl-T antigen [Golgi apparatus] → disialyl-T antigen [boundary] Closed in the default model.

277. Demand for dTTP (DM_dttp_m_)
   dTTP [mitochondria] → dTTP [boundary] Closed in the default model.

278. Exchange of dTTP (EX_dttp[e])
   dTTP [extracellular] ⇌ dTTP [boundary]

279. Demand for dTTP, Nuclear (DM_dttp_n_)
   dTTP [nucleus] → dTTP [boundary] Closed in the default model.

280. Demand for Ethanolamine Phosphate (DM_ethamp_r_)
   ethanolamine-phosphate [endoplasmic reticulum] → ethanolamine-phosphate [boundary] Closed in the default model.

281. Demand for  Glycophosphatidylinositol (Gpi) Signal Sequence (C-Terminal Peptide),  Endoplasmatic Reticulum (DM_gpi_sig_er_)
   gpi [endoplasmic reticulum] → gpi [boundary] Closed in the default model.

282. Demand for  Phosphoethanolaminyl-Trimannosyl-Glucosaminyl-Acylphosphatidylinositol (H6),  Endoplasmatic Reticulum (DM_m_em_3gacpail_prot_hs_r_)
   m3gacpail [endoplasmic reticulum] → m3gacpail [boundary] Closed in the default model.

283. Demand for  ({[(mannosyl),(phosphoethanolaminyl)]-dimannosyl},{phosphoethanolaminyl})-mannosyl-glucosaminyl-acylphosphatidylinositol-Protein (M4B),  Endoplasmatic Reticulum (DM_mem2emgacpail_prot_hs_r_)
   mem2emgacpail [endoplasmic reticulum] → mem2emgacpail [boundary] Closed in the default model.

284. Demand for Ser/Thr, Lysosomal (DM_Ser_Thr_ly_)
   Protein-Linked Serine Or Threonine Residue (O-Glycosylation Site) [lysosome] → Protein-Linked Serine Or Threonine Residue (O-Glycosylation Site) [boundary] Closed in the default model.

285. Demand for Ser-Gly/Ala-X-Gly, Lysosomal (DM_Ser_Gly_Ala_X_Gly_ly_)
   L-serine [lysosome] → L-serine [boundary] Closed in the default model.

286. Demand for  Spermine,  Cytosolic (DM_sprm_c_)
   spermine [cytosol] → spermine [boundary] Closed in the default model.

287. Demand for  Sialyl-Tn Antigen,  Golgi Apparatus (DM_sTn_antigen_g_)
   sialyl-Tn antigen [Golgi apparatus] → sialyl-Tn antigen [boundary] Closed in the default model.

288. Demand for  T-Antigen (Core 1),  Golgi Apparatus (DM_T_antigen_g_)
   T-antigen [Golgi apparatus] → T-antigen [boundary] Closed in the default model.

289. Demand for Gamma-Tocopherol (DM_yvite_c_)
   gamma-tocopherol [cytosol] → gamma-tocopherol [boundary] Closed in the default model.

290. Exchange of Adrenic Acid (EX_adrn[e])
   adrenic acid [extracellular] ⇌ adrenic acid [boundary]

291. Exchange of Arachidate (EX_arach[e])
   eicosanoate [extracellular] ⇌ eicosanoate [boundary]

292. Exchange of Nc20:4 (EX_arachd[e])
   arachidonate [extracellular] ⇌ arachidonate [boundary]

293. Exchange of ATP (EX_atp[e])
   ATP [extracellular] ⇌ ATP [boundary]

294. Exchange of Clupanodonic Acid (Docosapentaenoic (N-3)) (EX_clpnd[e])
   DPA [extracellular] ⇌ DPA [boundary]

295. Exchange of Nc22:6 (EX_crvnc[e])
   DHA [extracellular] ⇌ DHA [boundary]

296. Exchange of Diglyceride (EX_dag_hs[e])
   1,2-diacylglycerol-LD-TAG pool [extracellular] ⇌ 1,2-diacylglycerol-LD-TAG pool [boundary]

297. Exchange of Docosa-4, 7, 10, 13, 16-Pentaenoic Acid (N-6) (EX_dcsptn1[e])
   (4Z,7Z,10Z,13Z,16Z)-DPA [extracellular] ⇌ (4Z,7Z,10Z,13Z,16Z)-DPA [boundary]

298. Exchange of Dihomo-Gamma-Linolenic Acid (N-6) (EX_dlnlcg[e])
   dihomo-gamma-linolenate [extracellular] ⇌ dihomo-gamma-linolenate [boundary]

299. Exchange of Eicosatetranoic Acid (EX_eicostet[e])
   omega-3-arachidonic acid [extracellular] ⇌ omega-3-arachidonic acid [boundary]

300. Exchange of Elaidic Acid (EX_elaid[e])
   elaidate [extracellular] ⇌ elaidate [boundary]

301. Exchange of Glycogen, Structure 2 (Glycogenin-1, 6-{7[1, 4-Glc], 4[1, 4-Glc]}) (EX_glygn2[e])
   glycogenin G4G7 [extracellular] ⇌ glycogenin G4G7 [boundary]

302. Exchange of Glycogen, Structure 4 (Glycogenin-1, 6-{2[1, 4-Glc], [1, 4-Glc]}) (EX_glygn4[e])
   Glycogen, Structure 4 (Glycogenin-1,6-{2[1,4-Glc], [1,4-Glc]}) [extracellular] ⇌ Glycogen, Structure 4 (Glycogenin-1,6-{2[1,4-Glc], [1,4-Glc]}) [boundary]

303. Exchange of Hexadecanoate (N-C16:0) (EX_hdca[e])
   palmitate [extracellular] ⇌ palmitate [boundary]

304. Exchange of Hexadecenoate (N-C16:1) (EX_hdcea[e])
   palmitolate [extracellular] ⇌ palmitolate [boundary]

305. Exchange of Hexacosanoate (N-C26:0) (EX_hexc[e])
   cerotic acid [extracellular] ⇌ cerotic acid [boundary]

306. Exchange of Histamine (EX_hista[e])
   histamine [extracellular] ⇌ histamine [boundary]

307. Exchange of Heptadecanoate (EX_hpdca[e])
   margaric acid [extracellular] ⇌ margaric acid [boundary]

308. Exchange of Lignoceric Acid (EX_lgnc[e])
   lignocerate [extracellular] ⇌ lignocerate [boundary]

309. Exchange of Linoelaidic Acid (EX_lneldc[e])
   (6Z,9Z)-octadecadienoic acid [extracellular] ⇌ (6Z,9Z)-octadecadienoic acid [boundary]

310. Exchange of Gamma-Linolenic Acid (EX_lnlncg[e])
   gamma-linolenate [extracellular] ⇌ gamma-linolenate [boundary]

311. Exchange of Lysophosphatidylcholine (EX_lpchol_hs[e])
   2-lysolecithin pool [extracellular] ⇌ 2-lysolecithin pool [boundary]

312. Exchange of Nervonic Acid (EX_nrvnc[e])
   nervonic acid [extracellular] ⇌ nervonic acid [boundary]

313. Exchange of Octadecanoate (N-C18:0) (EX_ocdca[e])
   stearate [extracellular] ⇌ stearate [boundary]

314. Exchange of Octadecenoate (N-C18:1) (EX_ocdcea[e])
   oleate [extracellular] ⇌ oleate [boundary]

315. Exchange of Phosphatidylcholine (Homo Sapiens) (EX_pchol_hs[e])
   PC-LD pool [extracellular] ⇌ PC-LD pool [boundary]

316. Exchange of Phytanic Acid (EX_phyt[e])
   Phytanate [extracellular] ⇌ Phytanate [boundary]

317. Exchange of Pentadecanoate (EX_ptdca[e])
   pentadecylic acid [extracellular] ⇌ pentadecylic acid [boundary]

318. Exchange of R Total (EX_Rtotal[e])
   R Total [extracellular] ⇌ R Total [boundary]

319. Exchange of R Total 2 Position (EX_Rtotal2[e])
   R Total 2 Position [extracellular] ⇌ R Total 2 Position [boundary]

320. Exchange of R Total 3 Position (EX_Rtotal3[e])
   R Total 3 Position [extracellular] ⇌ R Total 3 Position [boundary]

321. Exchange of Stearidonic Acid (EX_strdnc[e])
   stearidonic acid [extracellular] ⇌ stearidonic acid [boundary]

322. Exchange of Triacylglycerol (Homo Sapiens) (EX_tag_hs[e])
   TAG-VLDL pool [extracellular] ⇌ TAG-VLDL pool [boundary]

323. Exchange of Tetracosahexaenoic Acid, N-3 (EX_tethex3[e])
   (6Z,9Z,12Z,15Z,18Z,21Z)-THA [extracellular] ⇌ (6Z,9Z,12Z,15Z,18Z,21Z)-THA [boundary]

324. Exchange of Tetracosapentaenoic Acid, N-3 (EX_tetpent3[e])
   (9Z,12Z,15Z,18Z,21Z)-TPA [extracellular] ⇌ (9Z,12Z,15Z,18Z,21Z)-TPA [boundary]

325. Exchange of Tetracosapentaenoic Acid, N-6 (EX_tetpent6[e])
   (6Z,9Z,12Z,15Z,18Z)-TPA [extracellular] ⇌ (6Z,9Z,12Z,15Z,18Z)-TPA [boundary]

326. Exchange of Tetracosatetraenoic Acid N-6 (EX_tettet6[e])
   (9Z,12Z,15Z,18Z)-TTA [extracellular] ⇌ (9Z,12Z,15Z,18Z)-TTA [boundary]

327. Exchange of Timnodonic Acid (EX_tmndnc[e])
   EPA [extracellular] ⇌ EPA [boundary]

328. Exchange of Tetradecanoate (N-C14:0) (EX_ttdca[e])
   myristic acid [extracellular] ⇌ myristic acid [boundary]

329. Exchange of Vaccenic Acid (EX_vacc[e])
   cis-vaccenic acid [extracellular] ⇌ cis-vaccenic acid [boundary]

330. Exchange of 7-Alpha, 27-Dihydroxycholesterol (EX_xoltri27[e])
   cholest-5-ene-3beta,7alpha,27-triol [extracellular] ⇌ cholest-5-ene-3beta,7alpha,27-triol [boundary]

331. Citrulline Sink (sink_citr[c])
   citrulline [cytosol] → citrulline [boundary] Closed in the default model.

332. Glycophosphatidylinositol (Gpi)-Anchored Protein Precursor Sink (sink_pre_prot[r])
   glycophosphatidylinositol-(GPI)-anchored-protein-precursor [endoplasmic reticulum] → glycophosphatidylinositol-(GPI)-anchored-protein-precursor [boundary] Closed in the default model.

333. Exchange of 4-Ammoniobutanal (EX_4abutn[e])
   4-aminobutanal [extracellular] ⇌ 4-aminobutanal [boundary]

334. Exchange of CTP (EX_ctp[e])
   CTP [extracellular] ⇌ CTP [boundary]

335. Exchange of dGMP (EX_dgmp[e])
   dGMP [extracellular] ⇌ dGMP [boundary]

336. Exchange of Glycerone (EX_dha[e])
   glycerone [extracellular] ⇌ glycerone [boundary]

337. Exchange of Glycerone Phosphate (EX_dhap[e])
   DHAP [extracellular] ⇌ DHAP [boundary]

338. Exchange of dTMP (EX_dtmp[e])
   dTMP [extracellular] ⇌ dTMP [boundary]

339. Exchange of Flavin Adenine Dinucleotide Oxidized (EX_fad[e])
   FAD [extracellular] ⇌ FAD [boundary]

340. Exchange of Gamma-Glutamyl-Beta-Cyanoalanine (EX_HC01577[e])
   gamma-glutamyl-beta-cyanoalanine [extracellular] ⇌ gamma-glutamyl-beta-cyanoalanine [boundary]

341. Exchange of Uroporphyrinogeni (EX_HC01609[e])
   uroporphyrinogen I [extracellular] ⇌ uroporphyrinogen I [boundary]

342. Exchange of Coproporphyrinogeni (EX_HC01610[e])
   coproporphyrinogen I [extracellular] ⇌ coproporphyrinogen I [boundary]

343. Exchange of Gamma-Glutamyl-3-Aminopropiononitrile (EX_HC01700[e])
   gamma-glutamyl-3-aminopropiononitrile [extracellular] ⇌ gamma-glutamyl-3-aminopropiononitrile [boundary]

344. Exchange of Gm2-Pool (EX_HC02160[e])
   GM2 [extracellular] ⇌ GM2 [boundary]

345. Exchange of Gm1-Pool (EX_HC02161[e])
   GM1 [extracellular] ⇌ GM1 [boundary]